# Metabolic pathways - Legionella sainthelensi (part 4 of 6)
KEGG pathway lsh01100
Organism: Legionella sainthelensi (Prokaryotes > Bacteria > other Gammaproteobacteria > Legionella)
Genes are placed on KEGG's reference pathway by orthology. The organism may not use every step.

Adenine ribonucleotide degradation, AMP => Urate (module M00958, partly present):
(7) Xanthine <=> Urate. Reaction R02103 or R02107. No gene is listed for this step.

CDP-Abe biosynthesis, Glc-1P => CDP-Abe (module M01030, partly present):
(1) D-Glucose 1-phosphate <=> CDP-glucose. CTP + D-Glucose 1-phosphate <=> Diphosphate + CDP-glucose (R00956, EC 2.7.7.33). Catalysed by glucose-1-phosphate cytidylyltransferase: rfbF (CAB17_05160).
(2) CDP-glucose <=> CDP-4-dehydro-6-deoxy-D-glucose. CDP-glucose <=> CDP-4-dehydro-6-deoxy-D-glucose + H2O (R02426, EC 4.2.1.45). Catalysed by CDP-glucose 4,6-dehydratase: rfbG (CAB17_05155).
(3) CDP-4-dehydro-6-deoxy-D-glucose <=> CDP-4-dehydro-3,6-dideoxy-D-glucose. CDP-4-dehydro-3,6-dideoxy-D-glucose + NAD+ + H2O <=> CDP-4-dehydro-6-deoxy-D-glucose + NADH + H+ (R03391, EC 1.17.1.1). Catalysed by CDP-4-dehydro-6-deoxyglucose reductase, E3: CAB17_04730. Alternatively: CDP-4-dehydro-3,6-dideoxy-D-glucose + NADP+ + H2O <=> CDP-4-dehydro-6-deoxy-D-glucose + NADPH + H+ (R03392, EC 1.17.1.1). Catalysed by CDP-4-dehydro-6-deoxyglucose reductase, E3: CAB17_04730.
(4) CDP-4-dehydro-3,6-dideoxy-D-glucose <=> CDP-abequose. Reaction R08711. No gene is listed for this step.

Phenylalanine biosynthesis, chorismate => phenylpyruvate => phenylalanine (module M00024, partly present):
(1) Chorismate <=> Prephenate (R01715, EC 5.4.99.5). Catalysed by chorismate mutase: CAB17_10920.
(2) Prephenate <=> Phenylpyruvate. Prephenate <=> Phenylpyruvate + H2O + CO2 (R01373, EC 4.2.1.51). Catalysed by prephenate dehydratase: CAB17_10925.
(3) Phenylpyruvate <=> L-Phenylalanine. L-Phenylalanine + 2-Oxoglutarate <=> Phenylpyruvate + L-Glutamate (R00694, EC 2.6.1.1, 2.6.1.9). Catalysed by aspartate aminotransferase: CAB17_03560, CAB17_10915; histidinol-phosphate aminotransferase: hisC, CAB17_11000.

GABA (gamma-Aminobutyrate) shunt (module M00027, partly present):
(1) L-Glutamate <=> 4-Aminobutanoate. L-Glutamate <=> 4-Aminobutanoate + CO2 (R00261, EC 4.1.1.15). Catalysed by glutamate decarboxylase: CAB17_01350.
(2) 4-Aminobutanoate <=> Succinate semialdehyde. Reaction R01648 or R10178. No gene is listed for this step.
(3) Succinate semialdehyde <=> Succinate. Succinate semialdehyde + NAD+ + H2O <=> Succinate + NADH + H+ (R00713, EC 1.2.1.16). Catalysed by succinate-semialdehyde dehydrogenase / glutarate-semialdehyde dehydrogenase: CAB17_13110. Alternatively: Succinate semialdehyde + NADP+ + H2O <=> Succinate + NADPH + H+ (R00714, EC 1.2.1.16, 1.2.1.79). Catalysed by succinate-semialdehyde dehydrogenase / glutarate-semialdehyde dehydrogenase: CAB17_13110.

C1-unit interconversion, prokaryotes (module M00140, partly present):
(1) Tetrahydrofolate <=> 5,10-Methylenetetrahydrofolate. Reaction R00945 (CAB17_08460, CAB17_13915), as in step 1 of module M00346.
(2) 5,10-Methylenetetrahydrofolate <=> 5,10-Methenyltetrahydrofolate. 5,10-Methylenetetrahydrofolate + NADP+ <=> 5,10-Methenyltetrahydrofolate + NADPH (R01220, EC 1.5.1.5). Catalysed by methylenetetrahydrofolate dehydrogenase (NADP+) / methenyltetrahydrofolate cyclohydrolase: folD (CAB17_09995).
(3) 5,10-Methenyltetrahydrofolate <=> 10-Formyltetrahydrofolate. 5,10-Methenyltetrahydrofolate + H2O <=> 10-Formyltetrahydrofolate + H+ (R01655, EC 3.5.4.9). Catalysed by methylenetetrahydrofolate dehydrogenase (NADP+) / methenyltetrahydrofolate cyclohydrolase: folD.
(4) 10-Formyltetrahydrofolate <=> Tetrahydrofolate. Reaction R00943. No gene is listed for this step.

Pantothenate biosynthesis, valine/L-aspartate => pantothenate (module M00119, partly present):
(1) L-Valine <=> 3-Methyl-2-oxobutanoic acid. Reaction R01214. No gene is listed for this step.
(2) 3-Methyl-2-oxobutanoic acid <=> 2-Dehydropantoate. 5,10-Methylenetetrahydrofolate + 3-Methyl-2-oxobutanoic acid + H2O <=> Tetrahydrofolate + 2-Dehydropantoate (R01226, EC 2.1.2.11). Catalysed by 3-methyl-2-oxobutanoate hydroxymethyltransferase: panB (CAB17_06040).
(3) 2-Dehydropantoate <=> (R)-Pantoate. Reaction R02472. No gene is listed for this step.
(4) New starting compound: L-Aspartate <=> beta-Alanine. L-Aspartate <=> beta-Alanine + CO2 (R00489, EC 4.1.1.11, 4.1.1.15). Catalysed by aspartate 1-decarboxylase: CAB17_04150; glutamate decarboxylase: CAB17_01350; tyrosine decarboxylase / aspartate 1-decarboxylase: CAB17_17095.
(5) (R)-Pantoate + beta-Alanine <=> Pantothenate. ATP + (R)-Pantoate + beta-Alanine <=> AMP + Diphosphate + Pantothenate (R02473, EC 6.3.2.1). Catalysed by pantoate--beta-alanine ligase: panC (CAB17_06035).

Arginine succinyltransferase pathway, arginine => glutamate (module M00879, partly present):
(1) L-Arginine <=> N2-Succinyl-L-arginine. Succinyl-CoA + L-Arginine <=> CoA + N2-Succinyl-L-arginine (R00832, EC 2.3.1.109). Catalysed by arginine N-succinyltransferase: CAB17_13575.
(2) N2-Succinyl-L-arginine <=> N2-Succinyl-L-ornithine. N2-Succinyl-L-arginine + 2 H2O <=> N2-Succinyl-L-ornithine + CO2 + 2 Ammonia (R04189, EC 3.5.3.23). Catalysed by succinylarginine dihydrolase: astB (CAB17_13565).
(3) N2-Succinyl-L-ornithine <=> N-Succinyl-L-glutamate 5-semialdehyde. Reaction R04217. No gene is listed for this step.
(4) N-Succinyl-L-glutamate 5-semialdehyde <=> N-Succinyl-L-glutamate. N-Succinyl-L-glutamate 5-semialdehyde + NAD+ + H2O <=> N-Succinyl-L-glutamate + NADH + H+ (R05049, EC 1.2.1.71). Catalysed by succinylglutamic semialdehyde dehydrogenase: astD (CAB17_13570).
(5) N-Succinyl-L-glutamate <=> L-Glutamate. Reaction R00411. No gene is listed for this step.

UDP-MurNAc biosynthesis, anhMurNAc => UDP-MurNAc (module M00996, partly present):
(1) 1,6-Anhydro-N-acetyl-beta-muramate <=> N-Acetylmuramic acid 6-phosphate. ATP + 1,6-Anhydro-N-acetyl-beta-muramate + H2O <=> ADP + N-Acetylmuramic acid 6-phosphate (R12755, EC 2.7.1.170). Catalysed by anhydro-N-acetylmuramic acid kinase: CAB17_14730.
(2) N-Acetylmuramic acid 6-phosphate <=> N-Acetylmuramate. Reaction R11785. No gene is listed for this step.
(3) N-Acetylmuramate <=> N-Acetylmuramic acid alpha-1-phosphate. N-Acetylmuramate + ATP <=> N-Acetylmuramic acid alpha-1-phosphate + ADP (R11024, EC 2.7.1.221). Catalysed by N-acetylmuramate 1-kinase: CAB17_06480.
(4) N-Acetylmuramic acid alpha-1-phosphate <=> UDP-N-acetylmuramate. N-Acetylmuramic acid alpha-1-phosphate + UTP <=> UDP-N-acetylmuramate + Diphosphate (R11025, EC 2.7.7.99). Catalysed by N-acetyl-alpha-D-muramate 1-phosphate uridylyltransferase: CAB17_06475.

Methionine degradation (module M00035, partly present):
(1) L-Methionine <=> S-Adenosyl-L-methionine. Orthophosphate + Diphosphate + S-Adenosyl-L-methionine <=> ATP + L-Methionine + H2O (R00177, EC 2.5.1.6). Catalysed by S-adenosylmethionine synthetase: CAB17_17815.
(2) S-Adenosyl-L-methionine <=> S-Adenosyl-L-homocysteine. Reaction R04858. No gene is listed for this step.
(3) S-Adenosyl-L-homocysteine <=> L-Homocysteine. S-Adenosyl-L-homocysteine + H2O <=> Adenosine + L-Homocysteine (R00192, EC 3.13.2.1). Catalysed by adenosylhomocysteinase: CAB17_09645, CAB17_17810.
(4) L-Serine + L-Homocysteine <=> L-Cystathionine. Reaction R01290. No gene is listed for this step.

Polyamine biosynthesis, arginine => agmatine => putrescine => spermidine (module M00133, partly present):
(1) L-Arginine <=> Agmatine. L-Arginine <=> Agmatine + CO2 (R00566, EC 4.1.1.19). Catalysed by arginine decarboxylase: CAB17_04375.
(2) Agmatine <=> Putrescine. Agmatine + H2O <=> Putrescine + Urea (R01157, EC 3.5.3.11). Catalysed by agmatinase: CAB17_09230.
(3) New starting compound: S-Adenosyl-L-methionine <=> S-Adenosylmethioninamine. Reaction R00178. No gene is listed for this step.
(4) S-Adenosylmethioninamine + Putrescine <=> Spermidine. Reaction R01920. No gene is listed for this step.

UDP-L-FucNAc biosynthesis, UDP-GlcNAc => UDP-L-FucNAc (module M00923, partly present):
(1) UDP-N-acetyl-alpha-D-glucosamine <=> UDP-2-acetamido-2,6-dideoxy-beta-L-arabino-hexos-4-ulose. UDP-N-acetyl-alpha-D-glucosamine <=> UDP-2-acetamido-2,6-dideoxy-beta-L-arabino-hexos-4-ulose + H2O (R09697, EC 4.2.1.115). Catalysed by UDP-N-acetylglucosamine 4,6-dehydratase: CAB17_05250.
(2) UDP-2-acetamido-2,6-dideoxy-beta-L-arabino-hexos-4-ulose <=> UDP-2-acetamido-2,6-dideoxy-beta-L-lyxo-4-hexulose. Reaction R12553. No gene is listed for this step.
(3) UDP-2-acetamido-2,6-dideoxy-beta-L-lyxo-4-hexulose <=> UDP-2-acetamido-2,6-dideoxy-beta-L-talose. Reaction R12552. No gene is listed for this step.
(4) UDP-2-acetamido-2,6-dideoxy-beta-L-talose <=> UDP-N-acetyl-beta-L-fucosamine (R10676, EC 5.1.3.28). Catalysed by UDP-N-acetyl-L-fucosamine synthase: CAB17_05145.

Guanine ribonucleotide degradation, GMP => Urate (module M00959, partly present):
(1) GMP <=> Guanosine. GMP + H2O <=> Guanosine + Orthophosphate (R01227, EC 3.1.3.5). Catalysed by 5'/3'-nucleotidase: surE.
(2) Guanosine <=> Guanine. Guanosine + Orthophosphate <=> Guanine + alpha-D-Ribose 1-phosphate (R02147, EC 2.4.2.1). Catalysed by purine-nucleoside phosphorylase: CAB17_13200; purine-nucleoside/S-methyl-5'-thioadenosine phosphorylase / adenosine deaminase: pgeF.
(3) Guanine <=> Xanthine. Reaction R01676. No gene is listed for this step.
(4) Xanthine <=> Urate. Reaction R02103 or R02107. No gene is listed for this step.

Further reactions:
  5-Dehydroavenasterol <=> Isofucosterol (R07487, EC 1.3.1.21). Catalysed by 7-dehydrocholesterol reductase: CAB17_10890.
  5-Dehydroepisterol <=> 24-Methylenecholesterol (R07492, EC 1.3.1.21). Catalysed by 7-dehydrocholesterol reductase: CAB17_10890.
  3-Oxopropanoate <=> 3-Hydroxypropanoate. 3-Hydroxypropanoate + NADP+ <=> 3-Oxopropanoate + NADPH + H+ (R09289, EC 1.1.1.-). Catalysed by 3-hydroxy acid dehydrogenase / malonic semialdehyde reductase: CAB17_06425.
  3-Hydroxypropionyl-CoA <=> Propenoyl-CoA. 3-Hydroxypropionyl-CoA <=> Propenoyl-CoA + H2O (R03045, EC 4.2.1.17). Catalysed by 3-hydroxyacyl-CoA dehydrogenase / enoyl-CoA hydratase / 3-hydroxybutyryl-CoA epimerase: CAB17_13055.
  (3S)-Citramalyl-CoA <=> Acetyl-CoA + Pyruvate (R00237, EC 4.1.3.25). Catalysed by (S)-citramalyl-CoA lyase: CAB17_01565.
  7-Dehydrocholesterol <=> Cholesterol. Cholesterol + NAD+ <=> 7-Dehydrocholesterol + NADH + H+ (R01451, EC 1.3.1.21). Catalysed by 7-dehydrocholesterol reductase: CAB17_10890.
  7-Dehydrocholesterol <=> Cholesterol. Cholesterol + NADP+ <=> 7-Dehydrocholesterol + NADPH + H+ (R01456, EC 1.3.1.21). Catalysed by 7-dehydrocholesterol reductase: CAB17_10890.
  4-Hydroxy-2-oxopentanoate <=> Pyruvate + Acetaldehyde. Acetaldehyde + Pyruvate <=> 4-Hydroxy-2-oxopentanoate (R00750, EC 4.1.3.39). Catalysed by 4-hydroxy 2-oxovalerate aldolase: CAB17_05915.
  3-Oxo-OPC8-CoA <=> OPC6-CoA. OPC6-CoA + Acetyl-CoA <=> CoA + 3-Oxo-OPC8-CoA (R07891, EC 2.3.1.16). Catalysed by acetyl-CoA acyltransferase: CAB17_16930.
  3-Oxo-OPC6-CoA <=> OPC4-CoA. OPC4-CoA + Acetyl-CoA <=> CoA + 3-Oxo-OPC6-CoA (R07895, EC 2.3.1.16). Catalysed by acetyl-CoA acyltransferase: CAB17_16930.
  3-Oxo-OPC4-CoA <=> (+)-7-Isojasmonic acid CoA. (+)-7-Isojasmonic acid CoA + Acetyl-CoA <=> CoA + 3-Oxo-OPC4-CoA (R07899, EC 2.3.1.16). Catalysed by acetyl-CoA acyltransferase: CAB17_16930.
  Acetoacetyl-CoA <=> (R)-3-Hydroxybutanoyl-CoA. (R)-3-Hydroxybutanoyl-CoA + NADP+ <=> Acetoacetyl-CoA + NADPH + H+ (R01977, EC 1.1.1.36). Catalysed by acetoacetyl-CoA reductase: phbB (CAB17_06195), phbB (CAB17_06200), phbB (CAB17_19255).
  D-Erythrose 4-phosphate + Glycerone phosphate <=> Sedoheptulose 1,7-bisphosphate. Sedoheptulose 1,7-bisphosphate <=> Glycerone phosphate + D-Erythrose 4-phosphate (R01829, EC 4.1.2.13). Catalysed by fructose-bisphosphate aldolase, class I: CAB17_00390.
  5'-Methylthioadenosine <=> S-Methyl-5-thio-D-ribose 1-phosphate. 5'-Methylthioadenosine + Orthophosphate <=> Adenine + S-Methyl-5-thio-D-ribose 1-phosphate (R01402, EC 2.4.2.28). Catalysed by purine-nucleoside/S-methyl-5'-thioadenosine phosphorylase / adenosine deaminase: pgeF.
  Uroporphyrinogen III <=> Precorrin 2. 2 S-Adenosyl-L-methionine + Uroporphyrinogen III <=> 2 S-Adenosyl-L-homocysteine + Precorrin 2 (R03194, EC 2.1.1.107). Catalysed by uroporphyrin-III C-methyltransferase: CAB17_05700.
  trans-Anhydromevalonate 5-phosphate <=> Isopentenyl phosphate. trans-Anhydromevalonate 5-phosphate <=> Isopentenyl phosphate + CO2 (R12895, EC 4.1.1.126). Catalysed by flavin prenyltransferase: CAB17_02130, CAB17_14440.
  Pyruvate <=> (S)-2-Acetolactate. (S)-2-Acetolactate + CO2 <=> 2 Pyruvate (R00226, EC 2.2.1.6). Catalysed by acetolactate synthase I/II/III large subunit: CAB17_02180.
  2-Oxobutanoate <=> (S)-2-Aceto-2-hydroxybutanoate. Pyruvate + 2-Oxobutanoate <=> (S)-2-Aceto-2-hydroxybutanoate + CO2 (R08648, EC 2.2.1.6). Catalysed by acetolactate synthase I/II/III large subunit: CAB17_02180.
  5-Oxopentanoate <=> Glutarate. 5-Oxopentanoate + NAD+ + H2O <=> Glutarate + NADH + H+ (R02401, EC 1.2.1.20). Catalysed by succinate-semialdehyde dehydrogenase / glutarate-semialdehyde dehydrogenase: CAB17_13110.
  Glutaryl-CoA <=> Crotonoyl-CoA. Glutaryl-CoA + Electron-transferring flavoprotein <=> Crotonoyl-CoA + Reduced electron-transferring flavoprotein + CO2 (R02488, EC 1.3.8.6). Catalysed by glutaryl-CoA dehydrogenase: CAB17_07420.
  1,4-Dihydroxy-2-naphthoyl-CoA <=> 1,4-Dihydroxy-2-naphthoate. 1,4-Dihydroxy-2-naphthoyl-CoA + H2O <=> 1,4-Dihydroxy-2-naphthoate + CoA (R07262, EC 3.1.2.28). Catalysed by 1,4-dihydroxy-2-naphthoyl-CoA hydrolase: CAB17_09380.
  D-Lysine <=> 6-Amino-2-oxohexanoate (R13034). Catalysed by D-lysine oxidase: CAB17_02010.
  L-2-Aminoadipate 6-semialdehyde <=> L-2-Aminoadipate (R13037). Catalysed by L-aminoadipate-semialdehyde dehydrogenase: CAB17_16940.
  2-Phosphoglycolate <=> Glycolate. 2-Phosphoglycolate + H2O <=> Glycolate + Orthophosphate (R01334, EC 3.1.3.18). Catalysed by phosphoglycolate phosphatase: CAB17_07165, CAB17_17140.
  Glyoxylate + L-Glutamate <=> 2-Oxoglutarate + Glycine. Glycine + 2-Oxoglutarate <=> Glyoxylate + L-Glutamate (R00372, EC 2.6.1.44). Catalysed by alanine-glyoxylate transaminase / (R)-3-amino-2-methylpropionate-pyruvate transaminase: CAB17_16240.
  Glyoxylate <=> Glycine. L-Alanine + Glyoxylate <=> Pyruvate + Glycine (R00369, EC 2.6.1.44). Catalysed by alanine-glyoxylate transaminase / (R)-3-amino-2-methylpropionate-pyruvate transaminase: CAB17_16240.
  1-Deoxy-D-xylulose 5-phosphate + Iminoglycine + Thiocarboxy-[sulfur-carrier protein] <=> 2-[(2R,5Z)-2-Carboxy-4-methylthiazol-5(2H)-ylidene]ethyl phosphate. 1-Deoxy-D-xylulose 5-phosphate + Iminoglycine + Thiocarboxy-[sulfur-carrier protein] <=> 2-[(2R,5Z)-2-Carboxy-4-methylthiazol-5(2H)-ylidene]ethyl phosphate + Sulfur-carrier protein + 2 H2O (R10247, EC 2.8.1.10). Catalysed by thiazole synthase: CAB17_08960.
  4-Amino-5-hydroxymethyl-2-methylpyrimidine diphosphate + 2-(2-Carboxy-4-methylthiazol-5-yl)ethyl phosphate <=> Thiamin monophosphate. 4-Amino-5-hydroxymethyl-2-methylpyrimidine diphosphate + 2-(2-Carboxy-4-methylthiazol-5-yl)ethyl phosphate <=> Thiamin monophosphate + Diphosphate + CO2 (R10712, EC 2.5.1.3). Catalysed by hydroxymethylpyrimidine kinase / phosphomethylpyrimidine kinase / thiamine-phosphate diphosphorylase: CAB17_08965.
  Thiamin monophosphate <=> Thiamin diphosphate. ATP + Thiamin monophosphate <=> ADP + Thiamin diphosphate (R00617, EC 2.7.4.16). Catalysed by thiamine-monophosphate kinase: thiL (CAB17_08475).
  Demethylmenaquinol <=> Menaquinol. Demethylmenaquinol + S-Adenosyl-L-methionine <=> Menaquinol + S-Adenosyl-L-homocysteine (R09736, EC 2.1.1.163). Catalysed by demethylmenaquinone methyltransferase / 2-methoxy-6-polyprenyl-1,4-benzoquinol methylase: ubiE.
  L-Homoserine <=> O-Succinyl-L-homoserine. Succinyl-CoA + L-Homoserine <=> CoA + O-Succinyl-L-homoserine (R01777, EC 2.3.1.46). Catalysed by homoserine O-acetyltransferase/O-succinyltransferase: CAB17_02460.
  L-Cystathionine <=> L-Homocysteine. L-Cystathionine + H2O <=> L-Homocysteine + Ammonia + Pyruvate (R01286, EC 4.4.1.13). Catalysed by cysteine-S-conjugate beta-lyase: CAB17_08545.
  5-Carboxy-2-pentenoyl-CoA <=> (3S)-3-Hydroxyadipyl-CoA. 5-Carboxy-2-pentenoyl-CoA + H2O <=> (3S)-3-Hydroxyadipyl-CoA (R06942, EC 4.2.1.17). Catalysed by 3-hydroxyacyl-CoA dehydrogenase / enoyl-CoA hydratase / 3-hydroxybutyryl-CoA epimerase: CAB17_13055.
  (3S)-3-Hydroxyadipyl-CoA <=> 3-Oxoadipyl-CoA. (3S)-3-Hydroxyadipyl-CoA + NAD+ <=> 3-Oxoadipyl-CoA + NADH + H+ (R06941, EC 1.1.1.157, 1.1.1.35). Catalysed by 3-hydroxybutyryl-CoA dehydrogenase: CAB17_02830; 3-hydroxyacyl-CoA dehydrogenase / enoyl-CoA hydratase / 3-hydroxybutyryl-CoA epimerase: CAB17_13055.
  3-Oxoadipyl-CoA <=> Succinyl-CoA. Succinyl-CoA + Acetyl-CoA <=> CoA + 3-Oxoadipyl-CoA (R00829, EC 2.3.1.16). Catalysed by acetyl-CoA acyltransferase: CAB17_16930.
  Coproporphyrin III <=> Fe-coproporphyrin III. Fe-coproporphyrin III + 2 H+ <=> Coproporphyrin III + Fe2+ (R11329, EC 4.99.1.9). Catalysed by protoporphyrin/coproporphyrin ferrochelatase: CAB17_00775.
  L-Kynurenine <=> 3-Hydroxy-L-kynurenine. L-Kynurenine + Oxygen + NADPH + H+ <=> 3-Hydroxy-L-kynurenine + NADP+ + H2O (R01960, EC 1.14.13.9). Catalysed by kynurenine 3-monooxygenase: CAB17_01625, CAB17_15340.
  Glycine <=> Iminoglycine. Glycine + Oxygen <=> Iminoglycine + Hydrogen peroxide (R07463, EC 1.4.3.19). Catalysed by glycine oxidase: CAB17_08950.
  Oxaloacetate <=> L-Aspartate. L-Aspartate + 2-Oxoglutarate <=> Oxaloacetate + L-Glutamate (R00355, EC 2.6.1.1). Catalysed by aspartate aminotransferase: CAB17_03560, CAB17_10915.
  Anthraniloyl-CoA <=> 2-Methylquinolin-4-ol. Anthraniloyl-CoA + 2 Malonyl-CoA <=> 2-Methylquinolin-4-ol + 3 CO2 + 3 CoA (R12049, EC 2.3.1.-). Catalysed by acyl carrier protein: CAB17_14765, CAB17_18390.
  Indoleglycerol phosphate <=> Indole. Indoleglycerol phosphate <=> Indole + D-Glyceraldehyde 3-phosphate (R02340, EC 4.2.1.20). Catalysed by tryptophan synthase alpha chain: CAB17_10025; tryptophan synthase beta chain: trpB.
  Nitric oxide <=> Nitrous oxide. 2 Nitric oxide + 2 Ferrocytochrome c + 2 H+ <=> Nitrous oxide + 2 Ferricytochrome c + H2O (R00294, EC 1.7.2.5). Catalysed by nitric oxide reductase subunit B: CAB17_15210.
  Acetate <=> Acetyl-CoA. ATP + Acetate + CoA <=> AMP + Diphosphate + Acetyl-CoA (R00235, EC 6.2.1.1). Catalysed by acetyl-CoA synthetase: acs (CAB17_03165).
  Thiamin monophosphate <=> Thiamine. Thiamin monophosphate + H2O <=> Thiamine + Orthophosphate (R02135, EC 3.1.3.100). Catalysed by ribosome biogenesis GTPase / thiamine phosphate phosphatase: rsgA (CAB17_05645).
  Thiamine <=> Thiamin diphosphate. ATP + Thiamine <=> AMP + Thiamin diphosphate (R00619, EC 2.7.6.2). Catalysed by thiamine pyrophosphokinase: CAB17_02030.
  Pyridoxal phosphate <=> 4-Amino-2-methyl-5-(phosphooxymethyl)pyrimidine. Pyridoxal phosphate + L-Histidine <=> 4-Amino-2-methyl-5-(phosphooxymethyl)pyrimidine (R10686). Catalysed by pyrimidine precursor biosynthesis enzyme: CAB17_08945.
  2-trans,6-trans-Farnesal <=> Farnesoic acid. 2-trans,6-trans-Farnesal + NAD+ + H2O <=> Farnesoic acid + NADH + H+ (R08146, EC 1.2.1.3). Catalysed by aldehyde dehydrogenase (NAD+): CAB17_17725.
  7,8-Dihydroneopterin 3'-triphosphate <=> 6-Pyruvoyltetrahydropterin. 7,8-Dihydroneopterin 3'-triphosphate <=> 6-Pyruvoyltetrahydropterin + Triphosphate (R04286, EC 4.2.3.12). Catalysed by 6-pyruvoyltetrahydropterin/6-carboxytetrahydropterin synthase: CAB17_04895.
  L-Tyrosine <=> Tyramine. L-Tyrosine <=> Tyramine + CO2 (R00736, EC 4.1.1.25). Catalysed by tyrosine decarboxylase / aspartate 1-decarboxylase: CAB17_17095.
  Ammonia <=> L-Glutamine. ATP + L-Glutamate + Ammonia <=> ADP + Orthophosphate + L-Glutamine (R00253, EC 6.3.1.2). Catalysed by glutamine synthetase: CAB17_09755, glnA (CAB17_14915).
  (2R)-3-Sulfolactate <=> 3-Sulfopyruvate. (2R)-3-Sulfolactate + NAD+ <=> 3-Sulfopyruvate + NADH + H+ (R07136, EC 1.1.1.37). Catalysed by malate dehydrogenase: CAB17_01030.
  N-Acetylornithine <=> L-Ornithine. N-Acetylornithine + H2O <=> Acetate + L-Ornithine (R00669, EC 3.5.1.16). Catalysed by acetylornithine deacetylase: argE.
  Sedoheptulose 7-phosphate <=> D-glycero-beta-D-manno-Heptose 7-phosphate (R05645, EC 5.3.1.28). Catalysed by D-sedoheptulose 7-phosphate isomerase: CAB17_04250.
  3-Oxopropanoate <=> Acetyl-CoA. 3-Oxopropanoate + CoA + NAD+ <=> Acetyl-CoA + CO2 + NADH + H+ (R00705, EC 1.2.1.18, 1.2.1.27). Catalysed by malonate-semialdehyde dehydrogenase (acetylating) / methylmalonate-semialdehyde dehydrogenase: mmsA (CAB17_03155).
  3-Oxopropanoate <=> Acetyl-CoA. 3-Oxopropanoate + CoA + NADP+ <=> Acetyl-CoA + CO2 + NADPH + H+ (R00706, EC 1.2.1.18). Catalysed by malonate-semialdehyde dehydrogenase (acetylating) / methylmalonate-semialdehyde dehydrogenase: mmsA.
  1-Dephospho-KDO2-lipid A <=> 1-PEtN-KDO2-lipid A. Phosphatidylethanolamine + 1-Dephospho-KDO2-lipid A <=> Diacylglycerol + 1-PEtN-KDO2-lipid A (R12202, EC 2.7.8.43). Catalysed by lipid A ethanolaminephosphotransferase: CAB17_02375, CAB17_16545.
  L-Serine <=> Pyruvate. L-Serine <=> Pyruvate + Ammonia (R00220, EC 4.3.1.17). Catalysed by L-serine dehydratase: CAB17_15710.
  3-Aminopropanal <=> beta-Alanine. 3-Aminopropanal + NAD+ + H2O <=> beta-Alanine + NADH + H+ (R00904, EC 1.2.1.3). Catalysed by aldehyde dehydrogenase (NAD+): CAB17_17725.
  8-Amino-7-(carboxyamino)nonanoate <=> Dethiobiotin. 8-Amino-7-(carboxyamino)nonanoate + ATP <=> Dethiobiotin + ADP + Orthophosphate (R12934, EC 6.3.3.3). Catalysed by dethiobiotin synthetase: bioD.
  UDP-2-acetamido-2-deoxy-alpha-D-ribo-hex-3-uluronate <=> UDP-2-acetamido-3-amino-2,3-dideoxy-alpha-D-glucuronate. UDP-2-acetamido-2-deoxy-alpha-D-ribo-hex-3-uluronate + L-Glutamate <=> UDP-2-acetamido-3-amino-2,3-dideoxy-alpha-D-glucuronate + 2-Oxoglutarate (R10141, EC 2.6.1.98). Catalysed by UDP-2-acetamido-2-deoxy-ribo-hexuluronate aminotransferase: CAB17_13160.
  1D-myo-Inositol 3-phosphate <=> myo-Inositol. 1D-myo-Inositol 3-phosphate + H2O <=> myo-Inositol + Orthophosphate (R01187, EC 3.1.3.25). Catalysed by myo-inositol-1(or 4)-monophosphatase: CAB17_16800.
  N4-Acetylaminobutanal <=> 4-Acetamidobutanoate. N4-Acetylaminobutanal + NAD+ + H2O <=> 4-Acetamidobutanoate + NADH + H+ (R05050, EC 1.2.1.3). Catalysed by aldehyde dehydrogenase (NAD+): CAB17_17725.
  (S)-Malate <=> Pyruvate + CO2. (S)-Malate + NADP+ <=> Pyruvate + CO2 + NADPH + H+ (R00216, EC 1.1.1.40). Catalysed by malate dehydrogenase (oxaloacetate-decarboxylating)(NADP+): CAB17_18115.
  UDP-alpha-D-galactose <=> UDP-glucose. UDP-glucose <=> UDP-alpha-D-galactose (R00291, EC 5.1.3.2). Catalysed by UDP-glucose 4-epimerase: CAB17_02330, CAB17_06025.
  1-Acyl-sn-glycerol 3-phosphate <=> Phosphatidate. Phosphatidate + CoA <=> 1-Acyl-sn-glycerol 3-phosphate + Acyl-CoA (R02241, EC 2.3.1.51). Catalysed by 1-acyl-sn-glycerol-3-phosphate acyltransferase: CAB17_06175.
  2,5-Dioxopentanoate <=> 2-Oxoglutarate. 2,5-Dioxopentanoate + NADP+ + H2O <=> 2-Oxoglutarate + NADPH + H+ (R00264, EC 1.2.1.3). Catalysed by aldehyde dehydrogenase (NAD+): CAB17_17725.
  (S)-1-Pyrroline-5-carboxylate <=> L-Proline. L-Proline + NAD+ <=> (S)-1-Pyrroline-5-carboxylate + NADH + H+ (R01248, EC 1.5.1.2). Catalysed by pyrroline-5-carboxylate reductase: proC.
  L-Lysine <=> N6-Hydroxy-L-lysine. L-Lysine + Oxygen + NADPH + H+ <=> N6-Hydroxy-L-lysine + NADP+ + H2O (R00448, EC 1.14.13.59). Catalysed by lysine N6-hydroxylase: CAB17_06275.
  Sedoheptulose 7-phosphate <=> D-glycero-alpha-D-manno-Heptose 7-phosphate (R09769, EC 5.3.1.28). Catalysed by D-sedoheptulose 7-phosphate isomerase: CAB17_04250.
  Pectate <=> Digalacturonate. Pectate + H2O <=> Digalacturonate + Pectate (R02360, EC 3.2.1.15). Catalysed by polygalacturonase: CAB17_13660, CAB17_15095.
  N5-Citryl-D-ornithine + Citrate <=> Staphyloferrin A. N5-Citryl-D-ornithine + Citrate + ATP <=> Staphyloferrin A + AMP + Diphosphate (R12354, EC 6.3.2.57). Catalysed by staphyloferrin A synthase: CAB17_02135.
  L-Arogenate <=> L-Phenylalanine. L-Arogenate <=> L-Phenylalanine + H2O + CO2 (R00691, EC 4.2.1.51). Catalysed by prephenate dehydratase: CAB17_10925.
  O-Acetyl-L-serine + Hydrogen sulfide <=> L-Cysteine. O-Acetyl-L-serine + Hydrogen sulfide <=> L-Cysteine + Acetate (R00897, EC 2.5.1.47). Catalysed by cysteine synthase: CAB17_04680.
  D-Glucose 1-phosphate <=> D-Glucose 6-phosphate (R08639, EC 5.4.2.2). Catalysed by phosphomannomutase / phosphoglucomutase: CAB17_01790.
  Hexadecanoic acid <=> Palmitoyl-CoA. ATP + Hexadecanoic acid + CoA <=> AMP + Palmitoyl-CoA + Diphosphate (R01280, EC 6.2.1.3). Catalysed by long-chain-fatty-acid---CoA ligase: CAB17_14535, CAB17_18360.
  Ubiquinone + NADH + H+ => Ubiquinol + NAD+. Ubiquinone + NADH + H+ + 4 H+ <=> Ubiquinol + NAD+ + 4 H+ (R11945, EC 7.1.1.2). Catalysed by NADH-quinone oxidoreductase subunit A: CAB17_05455; NADH-quinone oxidoreductase subunit B: CAB17_05460; NADH-quinone oxidoreductase subunit C: CAB17_05465; NADH-quinone oxidoreductase subunit D: CAB17_05470; NADH-quinone oxidoreductase subunit E: nuoE (CAB17_05475); NADH-quinone oxidoreductase subunit F: nuoF (CAB17_05480); NADH-quinone oxidoreductase subunit G: CAB17_05485; NADH-quinone oxidoreductase subunit H: nuoH (CAB17_05490); NADH-quinone oxidoreductase subunit I: nuoI (CAB17_05495); NADH-quinone oxidoreductase subunit J: CAB17_05500; NADH-quinone oxidoreductase subunit K: nuoK (CAB17_05505); NADH-quinone oxidoreductase subunit L: CAB17_05510; NADH-quinone oxidoreductase subunit M: CAB17_05515; NADH-quinone oxidoreductase subunit N: nuoN (CAB17_05520).
  D-Ribose 5-phosphate <=> 5-Phospho-alpha-D-ribose 1-diphosphate. ATP + D-Ribose 5-phosphate <=> AMP + 5-Phospho-alpha-D-ribose 1-diphosphate (R01049, EC 2.7.6.1). Catalysed by ribose-phosphate pyrophosphokinase: CAB17_06145, prs (CAB17_16345).
  2-Oxoadipate <=> Glutaryl-CoA. 2-Oxoadipate + CoA + NAD+ <=> Glutaryl-CoA + CO2 + NADH + H+ (R01933, EC 1.2.1.-). Catalysed by dihydrolipoyl dehydrogenase: lpdA; 2-oxoglutarate dehydrogenase E2 component (dihydrolipoamide succinyltransferase): odhB.
  Malonyl-[acyl-carrier protein] + Hexadecanoyl-[acp] <=> 3-Oxostearoyl-[acp]. Hexadecanoyl-[acp] + Malonyl-[acyl-carrier protein] <=> 3-Oxostearoyl-[acp] + Acyl-carrier protein + CO2 (R07762, EC 2.3.1.179, 2.3.1.41). Catalysed by 3-oxoacyl-[acyl-carrier-protein] synthase I: CAB17_06800; 3-oxoacyl-[acyl-carrier-protein] synthase II: CAB17_02845, CAB17_03355, CAB17_06795, fabF.
  3-Oxostearoyl-[acp] <=> (3R)-3-Hydroxyoctadecanoyl-[acyl-carrier protein]. 3-Oxostearoyl-[acp] + NADPH + H+ <=> (3R)-3-Hydroxyoctadecanoyl-[acyl-carrier protein] + NADP+ (R07763, EC 1.1.1.100). Catalysed by 3-oxoacyl-[acyl-carrier protein] reductase: fabG, CAB17_18370.
  (3R)-3-Hydroxyoctadecanoyl-[acyl-carrier protein] <=> (2E)-Octadecenoyl-[acp]. (3R)-3-Hydroxyoctadecanoyl-[acyl-carrier protein] <=> (2E)-Octadecenoyl-[acp] + H2O (R07764, EC 2.3.1.-, 4.2.1.-). Catalysed by 3-hydroxyacyl-[acyl-carrier-protein] dehydratase: fabZ.
  (2E)-Octadecenoyl-[acp] <=> Octadecanoyl-[acyl-carrier protein]. (2E)-Octadecenoyl-[acp] + NADH + H+ <=> Octadecanoyl-[acyl-carrier protein] + NAD+ (R07765, EC 1.3.1.9). Catalysed by enoyl-[acyl-carrier protein] reductase I: fabI, CAB17_09465.
  Retinol <=> Retinal. Retinol + NAD+ <=> Retinal + NADH + H+ (R02124, EC 1.1.1.1). Catalysed by S-(hydroxymethyl)glutathione dehydrogenase / alcohol dehydrogenase: CAB17_17680; alcohol dehydrogenase, propanol-preferring: CAB17_14235.
  CoA <=> Acyl-carrier protein. CoA + Apo-[acyl-carrier protein] <=> Adenosine 3',5'-bisphosphate + Acyl-carrier protein (R01625, EC 2.7.8.-). Catalysed by 4'-phosphopantetheinyl transferase: CAB17_15730.
  Acetoacetyl-CoA <=> Acetoacetate. ATP + Acetoacetate + CoA <=> AMP + Diphosphate + Acetoacetyl-CoA (R01357, EC 6.2.1.16). Catalysed by acetoacetyl-CoA synthetase: CAB17_09570.
  Acetoacetyl-CoA <=> (S)-3-Hydroxybutanoyl-CoA. (S)-3-Hydroxybutanoyl-CoA + NADP+ <=> Acetoacetyl-CoA + NADPH + H+ (R01976, EC 1.1.1.157). Catalysed by 3-hydroxybutyryl-CoA dehydrogenase: CAB17_02830.
  (S)-3-Hydroxybutanoyl-CoA <=> (R)-3-Hydroxybutanoyl-CoA (R03276, EC 5.1.2.3). Catalysed by 3-hydroxyacyl-CoA dehydrogenase / enoyl-CoA hydratase / 3-hydroxybutyryl-CoA epimerase: CAB17_13055.
  (R)-3-Hydroxybutanoyl-CoA <=> Poly-beta-hydroxybutyrate. n (R)-3-Hydroxybutanoyl-CoA <=> Poly-beta-hydroxybutyrate + n CoA (R04254, EC 2.3.1.304). Catalysed by poly[(R)-3-hydroxyalkanoate] polymerase subunit PhaC: phaC (CAB17_00445), CAB17_15785, CAB17_17215.
  Poly-beta-hydroxybutyrate <=> (R)-3-((R)-3-Hydroxybutanoyloxy)butanoate. Poly-beta-hydroxybutyrate + H2O <=> Poly[(R)-3-hydroxybutanoate]x + (R)-3-((R)-3-Hydroxybutanoyloxy)butanoate (R05118, EC 3.1.1.75). Catalysed by poly(3-hydroxybutyrate) depolymerase: phaZ (CAB17_17375).
  Propanoyl-CoA <=> Propanoyl phosphate. Propanoyl-CoA + Orthophosphate <=> Propanoyl phosphate + CoA (R00921, EC 2.3.1.8). Catalysed by phosphate acetyltransferase: CAB17_17110.
  Propanoyl-CoA <=> 2-Methylacetoacetyl-CoA. Propanoyl-CoA + Acetyl-CoA <=> CoA + 2-Methylacetoacetyl-CoA (R00927, EC 2.3.1.16). Catalysed by acetyl-CoA acyltransferase: CAB17_16930.
  Propanoyl-CoA <=> Enzyme N6-(S-propyldihydrolipoyl)lysine. Propanoyl-CoA + Enzyme N6-(dihydrolipoyl)lysine <=> CoA + Enzyme N6-(S-propyldihydrolipoyl)lysine (R10998, EC 2.3.1.168). Catalysed by 2-oxoisovalerate dehydrogenase E2 component (dihydrolipoyl transacylase): CAB17_14560.
  L-Glutamate <=> L-Glutamine. L-Glutamine + H2O <=> L-Glutamate + Ammonia (R00256, EC 3.5.1.2, 6.3.5.5). Catalysed by glutaminase: glsA (CAB17_02205); carbamoyl-phosphate synthase large subunit: CAB17_01910; carbamoyl-phosphate synthase small subunit: CAB17_17820; phosphoribosylformylglycinamidine synthase subunit PurQ / glutaminase: purQ.
  L-Glutamate <=> D-Glutamate (R00260, EC 5.1.1.3). Catalysed by glutamate racemase: CAB17_07075.
  L-Glutamate <=> (S)-1-Pyrroline-5-carboxylate. (S)-1-Pyrroline-5-carboxylate + NAD+ + 2 H2O <=> L-Glutamate + NADH + H+ (R00707, EC 1.2.1.88). Catalysed by RHH-type transcriptional regulator, proline utilization regulon repressor / proline dehydrogenase / delta 1-pyrroline-5-carboxylate dehydrogenase: putA.
  2-Oxoglutarate <=> L-Glutamate. L-Glutamate + NAD+ + H2O <=> 2-Oxoglutarate + Ammonia + NADH + H+ (R00243, EC 1.4.1.2). Catalysed by glutamate dehydrogenase: CAB17_08300, CAB17_13115.
  (4R)-4-Hydroxy-2-oxoglutarate <=> L-erythro-4-Hydroxyglutamate. L-erythro-4-Hydroxyglutamate + 2-Oxoglutarate <=> (4R)-4-Hydroxy-2-oxoglutarate + L-Glutamate (R05052, EC 2.6.1.1). Catalysed by aspartate aminotransferase: CAB17_03560, CAB17_10915.
  L-erythro-4-Hydroxyglutamate <=> L-1-Pyrroline-3-hydroxy-5-carboxylate. L-1-Pyrroline-3-hydroxy-5-carboxylate + NAD+ + 2 H2O <=> L-erythro-4-Hydroxyglutamate + NADH + H+ (R04444, EC 1.2.1.88). Catalysed by RHH-type transcriptional regulator, proline utilization regulon repressor / proline dehydrogenase / delta 1-pyrroline-5-carboxylate dehydrogenase: putA.
  L-erythro-4-Hydroxyglutamate <=> L-1-Pyrroline-3-hydroxy-5-carboxylate. L-1-Pyrroline-3-hydroxy-5-carboxylate + NADP+ + 2 H2O <=> L-erythro-4-Hydroxyglutamate + NADPH + H+ (R04445, EC 1.2.1.88). Catalysed by RHH-type transcriptional regulator, proline utilization regulon repressor / proline dehydrogenase / delta 1-pyrroline-5-carboxylate dehydrogenase: putA.
  L-erythro-4-Hydroxyglutamate <=> L-4-Hydroxyglutamate semialdehyde. L-erythro-4-Hydroxyglutamate + NADH + H+ <=> L-4-Hydroxyglutamate semialdehyde + NAD+ + H2O (R05051, EC 1.2.1.88). Catalysed by RHH-type transcriptional regulator, proline utilization regulon repressor / proline dehydrogenase / delta 1-pyrroline-5-carboxylate dehydrogenase: putA.
  Glycine <=> L-2-Amino-3-oxobutanoic acid. Acetyl-CoA + Glycine <=> CoA + L-2-Amino-3-oxobutanoic acid (R00371, EC 2.3.1.29). Catalysed by glycine C-acetyltransferase: CAB17_08375.
  L-Threonine <=> L-2-Amino-3-oxobutanoic acid. L-Threonine + NAD+ <=> L-2-Amino-3-oxobutanoic acid + NADH + H+ (R01465, EC 1.1.1.103). Catalysed by threonine 3-dehydrogenase: CAB17_08380.
